prodigiosin biosynthesis in Odoribacter splanchnicus DSM 20712
Subsystem of Generated by homology with MetaCyc database (JunGeng/Microbiota-D3), a genome-scale metabolic model of Odoribacter splanchnicus DSM 20712. It holds 3 reactions and 1 gene.

1. malonyl-[PigH]--pyrrolyl-2-carboxyl-2-carboxyl-S-[PigJ acyl-carrier protein] malonyltransferase (decarboxylating) (RXN-15782)
   H+ + PigJ-pyrrole-2-carboxylate + Malonyl-acyl-carrierprotein- => CO2 + PigH-3-oxo-3-1H-pyrrol-2-yl-propanoate + ACP  (system)
   Genes: CKW01_RS16415

2. ketoacyl synthase (RXN-15784)
   PigH-3-oxo-3-1H-pyrrol-2-yl-propanoate + L-serine => CO2 + 4-hydroxy-2,2'-bipyrrole-5-methanol + ACP + H2O  (system)
   Genes: CKW01_RS16415

3. malonyl-CoA:[PigH PKS] malonyltransferase (RXN-15783)
   malonyl-CoA + ACP => CoA + Malonyl-acyl-carrierprotein-  (system)
   Genes: CKW01_RS16415